EMBL GEMs Mycobacterium komanii GPK 1020: Reactions with no subsystem
Organism: Mycobacterium komanii GPK 1020
20 reactions and 15 genes.

1. 4 carboxymuconolactone decarboxylase (CMLDC), EC 4.1.1.44
   4-Carboxymuconolactone => CO2 + H+ + 5-Oxo-4,5-dihydrofuran-2-acetate  (cytosol)
   Genes: WP_090279999.1

2. Cystathionine b synthase (CYSTS_2)
   L-Homocysteine + L-Serine => H2O + L Cystathionine  (cytosol)

3. Cystathionine g lyase (CYSTGL_1)
   H2O + L Cystathionine => 2-Oxobutanoate + L-Cysteine + Ammonium  (cytosol)
   Genes: WP_090281398.1

4. Biomass reaction (Growth)
   0.000215957 10-Formyltetrahydrofolate + 0.497466 L-Alanine + 0.000215957 S-Adenosyl-L-methionine + 0.286451 L-Arginine + 0.233442 L-Asparagine + 0.233442 L-Aspartate + 52.4155 ATP + 0.00504062 Calcium + 0.00504062 Chloride + 0.000557809 CoA + 9.68419e-05 Co2+ + 0.129292 CTP + 0.000686609 Cu2+ + 0.0886878 L-Cysteine + 0.0253397 DATP + 0.0261638 DCTP + 0.0261638 DGTP + 0.0253397 DTTP + 0.000215957 FAD + 0.00650293 Fe2+ + 0.00756142 Fe3+ + 0.254849 L-Glutamine + 0.254849 L-Glutamate + 0.59329 Glycine + 0.208303 GTP + 47.0666 H2O + 0.0917461 L-Histidine + 0.281354 L-Isoleucine + 0.189029 Potassium + 0.436303 L-Leucine + 0.332324 L-Lysine + 0.148832 L-Methionine + 0.00840103 Magnesium + 0.000215957 5,10-Methylenetetrahydrofolate + 0.000669178 Mn2+ + 9.68419e-05 Menaquinol 8 + 0.00177318 NAD+ + 0.000432883 NADP+ + 0.179414 L-Phenylalanine + 0.214074 L-Proline + 0.000215957 Pyridoxal 5'-phosphate + 0.000215957 Riboflavin + 0.208977 L-Serine + 0.004201 Sulfate + 0.000215957 5,6,7,8-Tetrahydrofolate + 0.000215957 Thiamine diphosphate + 0.245675 L-Threonine + 0.0550478 L-Tryptophan + 0.133541 L-Tyrosine + 0.0968419 Undecaprenyl-diphospho-N-acetylmuramoyl-(N-acetylglucosamine)-L-ala-D-glu-meso-2,6-diaminopimeloyl-D-ala-D-ala + 0.139553 UTP + 0.409798 L-Valine + 0.000330231 Zinc => 52.2462 ADP + 52.2462 H+ + 52.242 Phosphate + 0.749462 Diphosphate  (cytosol)

5. 3 hydroxyacyl CoA dehydratase  3 hydroxydodecanoyl CoA (ECOAH5_2)
   (S)-3-Hydroxydodecanoyl-CoA <=> H2O + Trans Dodec 2 enoyl CoA  (cytosol)
   Genes: WP_090273507.1 or WP_090279869.1

6. NAD(P)H-flavin oxidoreductase (FLDO), EC 1.5.1.39
   Reduced FMN + NADP+ => FMN + H+ + NADPH  (cytosol)
   Genes: WP_090275382.1

7. Flavodoxin reductase (NADPH) (FLDR), EC 1.19.1.1, 1.19.1.
   H+ + NADPH + Flavodoxin (oxidized) - obsolete => NADP+ + Flavodoxin (reduced) - obsolete  (cytosol)
   Genes: WP_090274486.1 and WP_090277441.1

8. Glutaredoxin reductase (GRXR), EC 1.8.4.2
   Glutaredoxin (oxidized) + 2 Reduced glutathione => Glutaredoxin (reduced) + Oxidized glutathione  (cytosol)
   Genes: WP_068296060.1

9. Acetohydroxy acid isomeroreductase (KARA1i), EC 1.1.1.86
   (S)-2-Acetolactate + H+ + NADPH => (R)-2,3-Dihydroxy-3-methylbutanoate + NADP+  (cytosol)
   Genes: WP_090281423.1

10. 3-ketoacyl-CoA thiolase (KAT2), EC 2.3.1.9
   3-Oxohexanoyl-CoA + CoA => Acetyl-CoA + Butanoyl-CoA  (cytosol)
   Genes: WP_090277631.1 or WP_090278001.1 or WP_090278934.1

11. Hydroxymethylglutaryl CoA synthase (ir) (HMGCOASi), EC 2.3.3.10
   Acetoacetyl-CoA + Acetyl-CoA + H2O => CoA + H+ + Hydroxymethylglutaryl CoA  (cytosol)

12. 3-ketoacyl-CoA thiolase (KAT3), EC 2.3.1.9
   3-Oxooctanoyl-CoA + CoA => Acetyl-CoA + Hexanoyl-CoA (n-C6:0CoA)  (cytosol)
   Genes: WP_090277631.1 or WP_090278001.1 or WP_090278934.1

13. 3-ketoacyl-CoA thiolase (KAT4), EC 2.3.1.9
   3-Oxodecanoyl-CoA + CoA => Acetyl-CoA + Octanoyl-CoA (n-C8:0CoA)  (cytosol)
   Genes: WP_090277631.1 or WP_090278001.1 or WP_090278934.1

14. 3-ketoacyl-CoA thiolase (KAT5), EC 2.3.1.9
   3-Oxododecanoyl-CoA + CoA => Acetyl-CoA + Decanoyl-CoA (n-C10:0CoA)  (cytosol)
   Genes: WP_090277631.1 or WP_090278001.1 or WP_090278934.1

15. 3-ketoacyl-CoA thiolase (KAT6), EC 2.3.1.9
   3-Oxotetradecanoyl-CoA + CoA => Acetyl-CoA + Dodecanoyl-CoA (n-C12:0CoA)  (cytosol)
   Genes: WP_090277631.1 or WP_090278001.1 or WP_090278934.1

16. 3-ketoacyl-CoA thiolase (KAT7), EC 2.3.1.9
   3-Oxohexadecanoyl-CoA + CoA => Acetyl-CoA + Tetradecanoyl-CoA (n-C14:0CoA)  (cytosol)
   Genes: WP_090277631.1 or WP_090278001.1 or WP_090278934.1

17. Methylmalonate semialdehyde dehydrogenase (MMSAD1_1)
   CoA + NAD+ + 2R 2 Methyl 3 oxopropanoate => CO2 + NADH + Propanoyl-CoA  (cytosol)

18. OP4ENH3, EC 4.2.1.80
   H2O + 2-Oxopent-4-enoate => 4-Hydroxy-2-oxopentanoate  (cytosol)
   Genes: WP_090279824.1

19. Phosphoglycerate mutase (PGM_1), EC 5.4.2.12
   3-Phospho-D-glycerate <=> D-Glycerate 2-phosphate  (cytosol)
   Genes: WP_090274224.1

20. PPGKr, EC 3.1.3.9
   D-Glucose 6-phosphate + H2O => D-Glucose + Phosphate  (cytosol)
   Genes: WP_090274805.1